One subsystem of P2_C2 (Mvgnu/glyclact), a genome-scale metabolic model of an organism or community that the file does not name: 5 reactions and 6 genes.
The model file names no subsystems; reactions are grouped by the subsystem or pathway that their identifiers have in BiGG, VMH, KEGG or MetaCyc, so a group may be only a fragment of its pathway.

- Crotonoyl-CoA + H+ + NADH → Butanoyl-CoA + NAD+ in the cytosol. Acyl-CoA dehydrogenase (butanoyl-CoA) (EC 1.3.1.44, 1.3.1.9, 1.3.99.2), encoded by IIHBOHIA_03153.
- NAD+ + Octanoyl-CoA (n-C8:0CoA) ⇌ H+ + NADH + Trans-Oct-2-enoyl-CoA in the cytosol. Acyl-CoA dehydrogenase (octanoyl-CoA) (EC 1.3.99.3), no gene assigned.
- ATP + CoA + Tetradecanoate (n-C14:0) → AMP + Diphosphate + Tetradecanoyl-CoA (n-C14:0CoA) in the cytosol. Fatty acid  CoA ligase  tetradecanoate, encoded by IIHBOHIA_00066 or IIHBOHIA_00991 or IIHBOHIA_03937.
- (S)-3-Hydroxybutanoyl-CoA ⇌ (R)-3-Hydroxybutyryl-CoA in the cytosol. 3 hydroxyacyl CoA dehydratase  3 hydroxybutanoyl CoA, encoded by IIHBOHIA_01540.
- (R)-3-Hydroxybutyryl-CoA + H2O → (R)-3-Hydroxybutanoate + CoA + H+ in the cytosol. R hydroxy acyl CoA thioesterase  C40, encoded by IIHBOHIA_01249.

Genes: IIHBOHIA_03153, IIHBOHIA_00066, IIHBOHIA_00991, IIHBOHIA_03937, IIHBOHIA_01540, IIHBOHIA_01249

Subsystem: Fatty Acid Degradation